lane122s000531_bin.1.o (franciscozorrilla/soil_auxo): Fructose and mannose metabolism
Organism: an organism or community that the file does not name
3 reactions and 1 gene.
The model file names no subsystems; reactions are grouped by the subsystem or pathway that their identifiers have in BiGG, VMH, KEGG or MetaCyc, so a group may be only a fragment of its pathway.

1. A6PAG
   ATP + D-Galactose -> ADP + D-Galactose 6-phosphate + H+  (cytosol)

2. D Fructose 1 phosphate D glyceraldehyde 3 phosphate lyase, EC 4.1.2.13
   D-Fructose 1-phosphate <-> Dihydroxyacetone phosphate + D-Glyceraldehyde  (cytosol)

3. D sorbitol dehydrogenase  D fructose producing, EC 1.1.1.14, 1.1.1.15
   Nicotinamide adenine dinucleotide + D-Sorbitol -> D-Fructose + H+ + Nicotinamide adenine dinucleotide - reduced  (cytosol)
   Genes: k141_75_flag_0_multi_176_7715_len_240425_111